Phospholipid Biosynthesis CL(15:0/14:1(9Z)/15:0/14:1(9Z)) (PW755409)

Organism: Escherichia coli
Category: Metabolic

Description
Phospholipids are membrane components in E. coli. The major phospholipids of E. coli are phosphatidylethanolamine, phosphatidylglycerol and cardiolipin. All phospholipids contain sn-glycerol-3-phosphate esterified with fatty acids at the sn-1 and sn-2 positions. The reaction starts from a glycerone phosphate (dihydroxyacetone phosphate) produced in glycolysis. The glycerone phosphate is transformed to a sn-glycerol 3-phosphate (glycerol 3 phosphate) by NADPH driven glycerol-3-phosphate dehydrogenase. Sn-glycerol 3-phosphate is transformed to a 1-acyl-sn-glycerol 3-phosphate(1-oleyl-2-lyso-phosphatidate , 1-palmitoylglycerol 3-phosphate , 1-stearoyl-sn-glycerol 3-phosphate). This can be achieve by a sn-glycerol-3-phosphate 1-0-acyltransferase that interacts either with a long-chain acyl-CoA or with an acyl-[acp]. The 1-acyl-sn-glycerol 3-phosphate is transformed into a 1,2-diacyl-sn-glycerol 3-phosphate through a 1-acylglycerol-3-phosphate O-acyltransferase. This compound is then converted into a CPD-diacylglycerol through a CTP (phosphatidate cytididyltransferase. CPD-diacylglycerol can be transformed either to a L-1-phosphatidylserine or a L-1-phosphatidylglycerol-phosphate through a phosphatidylserine synthase or a phosphatidylglycerophosphate synthase respectively. The L-1-phosphatidylserine transforms into L-1-phosphatidylethanolamine through a phosphatidylserine decarboxylase, o the other hand L-1-phosphatidylglycerol-phosphate gets transformed into a L-1-phosphatidyl-glycerol through a phosphatidylglycerophosphatase. These 2 products combines produce a cardiolipin and a ethanolamine. The L-1 phosphatidyl-glycerol can also interact with cardiolipin synthase resulting in a glycerol and a cardiolipin.

Proteins
Glycerol-3-phosphate dehydrogenase [NAD(P)+] (gpsA, P0A6S7); Glycerol-3-phosphate acyltransferase (plsB, P0A7A7); 1-acyl-sn-glycerol-3-phosphate acyltransferase (plsC, P26647); Phosphatidate cytidylyltransferase (cdsA, P0ABG1); CDP-diacylglycerol--serine O-phosphatidyltransferase (pssA, P23830); Phosphatidylserine decarboxylase proenzyme (psd, P0A8K1); CDP-diacylglycerol--glycerol-3-phosphate 3-phosphatidyltransferase (pgsA, P0ABF8); Phosphatidylglycerophosphatase B (pgpB, P0A924); Phosphatidylglycerophosphatase A (pgpA, P18200); Cardiolipin synthase C (clsC, P75919)

Metabolites
Carbon dioxide; Coenzyme A; Cytidine monophosphate; Cytidine triphosphate; DG(15:0/14:1(9Z)/0:0); Dihydroxyacetone phosphate; Ethanolamine; Glycerol 3-phosphate; Hydrogen Ion; L-Serine; LysoPA(15:0/0:0); NADP; NADPH; PE(15:0/14:1(9Z)); Pentadecanoyl-CoA; Phosphate; PS(15:0/14:1(9Z)); Pyrophosphate; Water

Reactions among these elements
1. Dihydroxyacetone phosphate + Hydrogen Ion + NADPH => NADP + Glycerol 3-phosphate; catalysed by glycerol-3-phosphate dehydrogenase (aerobic) (gpsA)
2. Pentadecanoyl-CoA + Glycerol 3-phosphate => Coenzyme A + LysoPA(15:0/0:0); catalysed by Glycerol-3-phosphate acyltransferase, glycerol-3-phosphate acyltransferase (plsB)

References
PMID 26443744